Nucleotide interconversion in Lactobacillus acidipiscis DSM 15836
Subsystem of AGORA2 Lactobacillus acidipiscis DSM 15836, a genome-scale metabolic model of Lactobacillus acidipiscis DSM 15836, version 2.01. It holds 53 reactions and 29 genes.
Reactions are grouped by the subsystem they have in other AGORA2 strains.

- 2,3-cyclic UMP(1-) + Water → 3-UMP(2-) + proton in the cytoplasm. 2,3-Cyclic UMP 3-nucleotidohydrolase (EC 3.1.4.16), encoded by FC65_RS00850.
- 2,3-Cyclic CMP + Water → 3-cmp + proton in the cytoplasm. 2,3-Cyclic CMP 3-nucleotidohydrolase (EC 3.1.4.16), encoded by FC65_RS00850.
- 2,3-Cyclic AMP + Water → 3-AMP(2-) + proton in the cytoplasm. 2,3-Cyclic AMP 3-nucleotidohydrolase (EC 3.1.4.16), encoded by FC65_RS00850.
- 2,3-Cyclic GMP + Water → 3-GMP + proton in the cytoplasm. 2,3-Cyclic GMP 3-nucleotidohydrolase (EC 3.1.4.16), encoded by FC65_RS00850.
- Adenine + Water + proton → Hypoxanthine + Ammonium in the cytoplasm. adenine deaminase (EC 3.5.4.2), encoded by FC65_RS06815.
- AMP + ATP ⇌ 2 ADP in the cytoplasm. Adenylate Kinase (EC 2.7.4.3), encoded by FC65_RS02190.
- ADPribose + Water → AMP + 2 proton + alpha-D-Ribose 5-phosphate in the cytoplasm. ADPribose Diphosphatase (EC 3.6.1.13), encoded by FC65_RS01875.
- Water + adenosine 3,5-bismonophosphate(4-) → AMP + hydrogenphosphate in the cytoplasm. 3, 5-Bisphosphate Nucleotidase (EC 3.1.3.7, 3.1.3.97), no gene assigned.
- ATP + Cytidine → ADP + CMP + proton in the cytoplasm. ATPcytidine 5-Phosphotransferase (EC 2.7.1.213, 2.7.1.48), encoded by FC65_RS10640.
- Cytidine + GTP → CMP + GDP + proton in the cytoplasm. cytidine kinase (GTP) (EC 2.7.1.213, 2.7.1.48), encoded by FC65_RS10640.
- ATP + CMP ⇌ ADP + CDP in the cytoplasm. Cytidylate Kinase (CMP) (EC 2.7.4.14, 2.7.4.25), encoded by FC65_RS08715.
- ATP + CDP ⇌ ADP + CTP in the cytoplasm. Nucleoside-Diphosphate Kinase (ATP:CDP) (EC 2.7.4.6), encoded by FC65_RS07355.
- CTP + Reduced thioredoxin → dCTP + Water + Oxidized thioredoxin in the cytoplasm. ribonucleoside-triphosphate reductase (CTP) (EC 1.17.4.2), encoded by FC65_RS07885.
- ATP + dCDP ⇌ ADP + dCTP in the cytoplasm. Nucleoside-Diphosphate Kinase (ATP:dCDP) (EC 2.7.4.6), encoded by FC65_RS07355.
- CDP + Reduced thioredoxin → dCDP + Water + Oxidized thioredoxin in the cytoplasm. Ribonucleoside-Diphosphate Reductase (CDP) (EC 1.17.4.1), encoded by FC65_RS04740 and FC65_RS04745 and FC65_RS04735.
- ATP + dCMP ⇌ ADP + dCDP in the cytoplasm. Cytidylate Kinase (dCMP) (EC 2.7.4.13, 2.7.4.14, 2.7.4.25), encoded by FC65_RS08715.
- 2-deoxyadenosine + Water + proton → Deoxyinosine + Ammonium in the cytoplasm. Deoxyadenosine Deaminase (EC 3.5.4.4), encoded by FC65_RS01355.
- ATP + 2-deoxyadenosine → ADP + dAMP(2-) + proton in the cytoplasm. Deoxyadenosine Kinase (EC 2.7.1.145, 2.7.1.74, 2.7.1.76), encoded by (FC65_RS08465 or FC65_RS07025 or FC65_RS05045) and (FC65_RS08465 or FC65_RS05045 or FC65_RS07025).
- ATP + dAMP(2-) ⇌ ADP + dADP in the cytoplasm. ATP:AMP Phosphotransferase Ec:2.7.4.11, encoded by FC65_RS02190.
- dATP + GMP ⇌ dADP + GDP in the cytoplasm. guanylate kinase (GMPdATP) (EC 2.7.4.8), encoded by FC65_RS06055 or FC65_RS00230.
- ATP + dADP ⇌ ADP + dATP in the cytoplasm. Nucleoside-Diphosphate Kinase (ATP:dADP) (EC 2.7.4.6), encoded by FC65_RS07355.
- ATP + Deoxyuridine → ADP + dUMP + proton in the cytoplasm. Deoxyuridine Kinase (ATP:Deoxyuridine) (EC 2.7.1.145, 2.7.1.21), encoded by FC65_RS05205.
- dUMP + 5,10-Methylenetetrahydrofolate → 7,8-Dihydrofolate + dTMP in the cytoplasm. Thymidylate Synthase (EC 2.1.1.45), encoded by FC65_RS07615.
- ATP + dTMP → ADP + dTDP in the cytoplasm. DTMP Kinase (EC 2.7.4.12, 2.7.4.13, 2.7.4.9), encoded by FC65_RS04695.
- ATP + dTDP ⇌ ADP + dTTP in the cytoplasm. Nucleoside-Diphosphate Kinase (ATP:dTDP) (EC 2.7.4.6), encoded by FC65_RS07355.
- Guanosine + Water → Guanine + D-ribose in the cytoplasm. Guanosine ribohydrolase (EC 3.2.2.1), encoded by FC65_RS10115 or FC65_RS10240 or FC65_RS06415.
- Water + Inosine → Hypoxanthine + D-ribose in the cytoplasm. Inosine hydrolase (EC 3.2.2.8), encoded by FC65_RS10115 or FC65_RS10240 or FC65_RS06415.
- ATP + GDP ⇌ ADP + GTP in the cytoplasm. Nucleoside-Diphosphate Kinase (ATP:GDP) (EC 2.7.4.6), encoded by FC65_RS07355.
- ATP + UDP ⇌ ADP + UTP in the cytoplasm. Nucleoside-Diphosphate Kinase (ATP:UDP) (EC 2.7.4.6), encoded by FC65_RS07355.
- ATP + Ammonium + UTP → ADP + CTP + 2 proton + hydrogenphosphate in the cytoplasm. CTP Synthase (NH3) (EC 6.3.4.2), encoded by FC65_RS07240.
- Cytidine + UTP → CMP + proton + UDP in the cytoplasm. UTPcytidine 5-phosphotransferase (EC 2.7.1.48), encoded by FC65_RS10640.
- Reduced thioredoxin + UTP → dUTP + Water + Oxidized thioredoxin in the cytoplasm. ribonucleoside-triphosphate reductase (UTP) (EC 1.17.4.2), encoded by FC65_RS07885.
- ATP + dUDP ⇌ ADP + dUTP in the cytoplasm. Nucleoside-Diphosphate Kinase (ATP:dUDP) (EC 2.7.4.6), encoded by FC65_RS07355.
- ADP + Reduced thioredoxin → dADP + Water + Oxidized thioredoxin in the cytoplasm. Ribonucleoside-Diphosphate Reductase (ADP) (EC 1.17.4.1), encoded by FC65_RS04735 and FC65_RS04745 and FC65_RS04740.
- GDP + Reduced thioredoxin → dGDP + Water + Oxidized thioredoxin in the cytoplasm. Ribonucleoside-Diphosphate Reductase (GDP) (EC 1.17.4.1), encoded by FC65_RS04735 and FC65_RS04745 and FC65_RS04740.
- ATP + dGMP ⇌ ADP + dGDP in the cytoplasm. Deoxyguanylate Kinase (dGMP:ATP) (EC 2.7.4.12, 2.7.4.13, 2.7.4.8), encoded by FC65_RS06055 or FC65_RS00230.
- ATP + dGDP ⇌ ADP + dGTP in the cytoplasm. Nucleoside-Diphosphate Kinase (ATP:dGDP) (EC 2.7.4.6), encoded by FC65_RS07355.
- dGTP + Water → Deoxyguanosine + triphosphate(5-) in the cytoplasm. Nucleoside triphosphate tripolyhydrolase (EC 3.1.5.1), encoded by FC65_RS07225.
- ATP + Deoxyguanosine → ADP + dGMP + proton in the cytoplasm. ATP:Deoxyguanosine 5-Phosphotransferase (EC 2.7.1.113), encoded by (FC65_RS08465 or FC65_RS07025 or FC65_RS05045) and (FC65_RS08465 or FC65_RS07025 or FC65_RS05045).
- AMP + triphosphate(5-) ⇌ ADP + Diphosphate in the cytoplasm. adenylate kinase (Inorganic triphosphate) (EC 2.7.4.3), encoded by FC65_RS02190.
- Reduced thioredoxin + UDP → dUDP + Water + Oxidized thioredoxin in the cytoplasm. Ribonucleoside-Diphosphate Reductase (UDP) (EC 1.17.4.1), encoded by FC65_RS04740 and FC65_RS04745 and FC65_RS04735.
- ATP + Reduced thioredoxin → dATP + Water + Oxidized thioredoxin in the cytoplasm. ribonucleoside-triphosphate reductase (ATP) (EC 1.17.4.2), encoded by FC65_RS07885.
- GTP + Reduced thioredoxin → dGTP + Water + Oxidized thioredoxin in the cytoplasm. ribonucleoside-triphosphate reductase (GTP) (EC 1.17.4.2), encoded by FC65_RS07885.
- ATP + Thymidine → ADP + dTMP + proton in the cytoplasm. Thymidine Kinase (ATP:Thymidine) (EC 2.7.1.145, 2.7.1.21), encoded by FC65_RS05205.
- ATP + UMP ⇌ ADP + UDP in the cytoplasm. UMP Kinase (EC 2.7.4.14, 2.7.4.22, 2.7.4.4), no gene assigned.
- Water + xanthosine → D-ribose + Xanthine in the cytoplasm. Xanthosine hydrolase (EC 3.2.2.8), encoded by FC65_RS10115 or FC65_RS10240 or FC65_RS06415.
- L-aspartate + GTP + IMP → N6-(1,2-Dicarboxyethyl)-AMP + GDP + 2 proton + hydrogenphosphate in the cytoplasm. Adenylosuccinate Synthase (EC 6.3.4.4), encoded by FC65_RS09865.
- Cytidine + ITP(3-) → CMP + proton + IDP(3-) in the cytoplasm. ITPcytidine 5-phosphotransferase (EC 2.7.4.14), encoded by FC65_RS08715.
- ATP + IDP(3-) ⇌ ADP + ITP(3-) in the cytoplasm. Nucleoside-Diphosphate Kinase (ATP:IDP) (EC 2.7.4.6), encoded by FC65_RS07355.
- ATP + GMP ⇌ ADP + GDP in the cytoplasm. Guanylate Kinase (GMP:ATP) (EC 2.7.4.8), encoded by FC65_RS00230 or FC65_RS06055.
- GMP + 2 proton + Nicotinamide adenine dinucleotide phosphate - reduced → IMP + Nicotinamide adenine dinucleotide phosphate + Ammonium in the cytoplasm. GMP Reductase (EC 1.7.1.7), encoded by FC65_RS04430.
- Water + IMP + Nicotinamide adenine dinucleotide → proton + Nicotinamide adenine dinucleotide - reduced + Xanthosine 5-phosphate in the cytoplasm. IMP Dehydrogenase (EC 1.1.1.205), encoded by FC65_RS07340.
- ATP + L-glutamine + Water + Xanthosine 5-phosphate → AMP + L-glutamate + GMP + 2 proton + Diphosphate in the cytoplasm. GMP Synthase (EC 6.3.5.2), encoded by FC65_RS06505.